One subsystem of Path2Models BMID000000140884, a genome-scale metabolic model of Synechococcus elongatus (strain PCC 7942): 4 reactions and 10 genes.
The model assigns no subsystems; reactions are grouped by the KEGG pathway of their KEGG reaction, so a group may be only a fragment of its pathway. Arrows are two-way because the pipeline did not curate directions.

1. Succinate:ubiquinone oxidoreductase, EC 1.3.5.1
   succinate(2-) + Ubiquinone <-> Ubiquinol + fumarate(2-)  (intracellular)
   Genes: Synpcc7942_0314 or Synpcc7942_0641 or Synpcc7942_1533
   KEGG R02164

2. pyruvate:pyruvate acetaldehydetransferase (decarboxylating), EC 2.2.1.6, 4.1.3.18
   H(+) + 2 pyruvate <-> CO(2) + 2-acetyllactate  (intracellular)
   Genes: Synpcc7942_0139 or Synpcc7942_2434
   KEGG R00006, R00226

3. pyruvate:ferredoxin 2-oxidoreductase (CoA-acetylating), EC 1.2.7.-, 1.2.7.1
   H(+) + CO(2) + reduced ferredoxin + acetyl-CoA(4-) <-> CoA + oxidized ferredoxin + pyruvate  (intracellular)
   Genes: Synpcc7942_0143 or Synpcc7942_1068 or Synpcc7942_1198 or Synpcc7942_1944 or Synpcc7942_2384
   KEGG R01196

4. Acetyl-CoA:formate C-acetyltransferase, EC 1.97.1.4, 2.3.1.54
   CoA + pyruvate <-> acetyl-CoA(4-) + formate  (intracellular)
   Genes: Synpcc7942_0143 or Synpcc7942_1068 or Synpcc7942_1198 or Synpcc7942_1944
   KEGG R00212

Subsystem: Butanoate metabolism